Salmonella_SEED_model (hariszaf/Salmonella-infantis-GEM): Propanoate metabolism
Organism: an organism or community that the file does not name
15 reactions and 22 genes.
The model file names no subsystems; reactions are grouped by the subsystem or pathway that their identifiers have in BiGG, VMH, KEGG or MetaCyc, so a group may be only a fragment of its pathway.

1. Propane-1,2-diol hydro-lyase (rxn01709_c0), EC 4.2.1.28
   1,2-Propanediol -> H2O + Propanal  (cytosol_0)
   Genes: fig|6666666.963724.peg.4532 or fig|6666666.963724.peg.4534 or fig|6666666.963724.peg.4533

2. 2S 3R 3 hydroxybutane 1 2 3 tricarboxylate pyruvate lyase succinate forming (rxn00289_c0), EC 4.1.3.30
   Methylisocitrate <-> Pyruvate + Succinate  (cytosol_0)
   Genes: fig|6666666.963724.peg.298

3. Malonyl CoA pyruvate carboxytransferase (rxn00258_c0), EC 2.1.3.1
   Pyruvate + Malonyl-CoA <-> Acetyl-CoA + Oxaloacetate  (cytosol_0)
   Genes: fig|6666666.963724.peg.4174

4. (S)-2-Methyl-3-oxopropanoyl-CoA:pyruvate carboxyltransferase (rxn00678_c0), EC 2.1.3.1
   Pyruvate + D-methylmalonyl-CoA <-> Oxaloacetate + Propionyl-CoA  (cytosol_0)
   Genes: fig|6666666.963724.peg.4174

5. propanoyl CoA oxaloacetate C propanoyltransferase thioester hydrolysing 1 carboxyethyl forming (rxn00679_c0), EC 2.3.3.5, 4.1.3.31
   H2O + Oxaloacetate + Propionyl-CoA -> CoA + H+ + 2-Methylcitrate  (cytosol_0)
   Genes: fig|6666666.963724.peg.299 or fig|6666666.963724.peg.3853

6. 2-Hydroxybutane-1,2,3-tricarboxylate hydro-lyase (rxn03060_c0), EC 4.2.1.79
   2-Methylcitrate <-> H2O + cis-2-Methylaconitate  (cytosol_0)
   Genes: fig|6666666.963724.peg.300

7. (2S,3R)-3-Hydroxybutane-1,2,3-tricarboxylate hydro-lyase (rxn03061_c0), EC 4.2.1.99
   Methylisocitrate <-> H2O + cis-2-Methylaconitate  (cytosol_0)
   Genes: fig|6666666.963724.peg.2468 or fig|6666666.963724.peg.4333

8. propanoyl CoA formate C propanoyltransferase (rxn04794_c0), EC 2.3.1.-, 2.3.1.54
   CoA + 2-Oxobutyrate <-> Formate + Propionyl-CoA  (cytosol_0)
   Genes: (fig|6666666.963724.peg.1861 or fig|6666666.963724.peg.2301 or fig|6666666.963724.peg.1908) or fig|6666666.963724.peg.2301

9. propanoyl CoA phosphate propanoyltransferase (rxn00670_c0), EC 2.3.1.-, 2.3.1.222, 2.3.1.8
   Phosphate + Propionyl-CoA <-> CoA + Propionyl phosphate  (cytosol_0)
   Genes: fig|6666666.963724.peg.3500

10. ATP propanoate phosphotransferase (rxn00985_c0), EC 2.7.2.1, 2.7.2.15
   ATP + Propionate <-> ADP + Propionyl phosphate  (cytosol_0)
   Genes: (fig|6666666.963724.peg.3501 or fig|6666666.963724.peg.2302) or fig|6666666.963724.peg.2302 or fig|6666666.963724.peg.4549 or fig|6666666.963724.peg.2302

11. Propanoate:CoA ligase (ADP-forming) (rxn00669_c0), EC 6.2.1.13
   ATP + CoA + Propionate <-> ADP + Phosphate + Propionyl-CoA  (cytosol_0)
   Genes: unknown gene and fig|6666666.963724.peg.301

12. 3 oxopropanoate NADP plus oxidoreductase CoA malonylating (rxn00532_c0), EC 1.2.1.-, 1.2.1.18, 1.2.1.75
   NADP + CoA + 3-Oxopropanoate <-> NADPH + H+ + Malonyl-CoA  (cytosol_0)
   Genes: fig|6666666.963724.peg.995

13. glycerone phosphate phosphate lyase methylglyoxal forming (rxn00748_c0), EC 4.2.3.3
   Glycerone-phosphate -> Phosphate + 2-Oxopropanal  (cytosol_0)
   Genes: fig|6666666.963724.peg.424

14. Propane-1,2-diol:NAD+ oxidoreductase (rxn01615_c0), EC 1.1.1.77
   NAD + 1,2-Propanediol <-> NADH + H+ + L-Lactaldehyde  (cytosol_0)
   Genes: fig|6666666.963724.peg.1225 or fig|6666666.963724.peg.1225

15. 2-Hydroxybutyrate:NAD+ oxidoreductase (rxn00741_c0), EC 1.1.1.27
   NAD + 2-Hydroxybutyrate <-> NADH + H+ + 2-Oxobutyrate  (cytosol_0)
   Genes: fig|6666666.963724.peg.1965

Genes: fig|6666666.963724.peg.4174, fig|6666666.963724.peg.4532, fig|6666666.963724.peg.4534, fig|6666666.963724.peg.4533, fig|6666666.963724.peg.299, fig|6666666.963724.peg.3853, fig|6666666.963724.peg.298, fig|6666666.963724.peg.1861, fig|6666666.963724.peg.2301, fig|6666666.963724.peg.1908, fig|6666666.963724.peg.995, fig|6666666.963724.peg.424, fig|6666666.963724.peg.3500, fig|6666666.963724.peg.301, fig|6666666.963724.peg.1225, fig|6666666.963724.peg.300, fig|6666666.963724.peg.3501, fig|6666666.963724.peg.2302, fig|6666666.963724.peg.4549, fig|6666666.963724.peg.2468, fig|6666666.963724.peg.4333, fig|6666666.963724.peg.1965